GCA_000011065.1 (dienerlab/2026_strain_course): L-aspartate degradation I
Organism: an organism or community that the file does not name
7 reactions and 4 genes.

1. L-Aspartate:2-oxoglutarate aminotransferase, EC 2.6.1.1, 2.6.1.57, 2.6.1.27
   2-Oxoglutarate + L-Aspartate ⇌ L-Glutamate + Oxaloacetate  (cytosol)
   Genes: AE015928_1_2474 or AE015928_1_3461 or AE015928_1_3813 or AE015928_1_754

2. L-Phenylalanine:2-oxoglutarate aminotransferase, EC 2.6.1.1, 2.6.1.57, 2.6.1.27
   2-Oxoglutarate + L-Phenylalanine ⇌ L-Glutamate + Phenylpyruvate  (cytosol)
   Genes: AE015928_1_2474 or AE015928_1_3461 or AE015928_1_3813 or AE015928_1_754

3. L-Tyrosine:2-oxoglutarate aminotransferase, EC 2.6.1.1, 2.6.1.57, 2.6.1.27
   2-Oxoglutarate + L-Tyrosine ⇌ L-Glutamate + p-hydroxyphenylpyruvate  (cytosol)
   Genes: AE015928_1_2474 or AE015928_1_3461 or AE015928_1_3813 or AE015928_1_754

4. L-Cysteine:2-oxoglutarate aminotransferase, EC 2.6.1.1, 2.6.1.57, 2.6.1.27
   2-Oxoglutarate + L-Cysteine ⇌ L-Glutamate + Mercaptopyruvate  (cytosol)
   Genes: AE015928_1_2474 or AE015928_1_3461 or AE015928_1_3813 or AE015928_1_754

5. L-Cysteate:2-oxoglutarate aminotransferase, EC 2.6.1.1, 2.6.1.57, 2.6.1.27
   2-Oxoglutarate + L-Cysteate ⇌ L-Glutamate + 3-Sulfopyruvate  (cytosol)
   Genes: AE015928_1_2474 or AE015928_1_3461 or AE015928_1_3813 or AE015928_1_754

6. 3-Sulfino-L-alanine:2-oxoglutarate aminotransferase, EC 2.6.1.1, 2.6.1.57, 2.6.1.27
   2-Oxoglutarate + 3-Sulfinoalanine ⇌ L-Glutamate + 3-Sulfinopyruvate  (cytosol)
   Genes: AE015928_1_2474 or AE015928_1_3461 or AE015928_1_3813 or AE015928_1_754

7. L-erythro-4-Hydroxyglutamate:2-oxoglutarate aminotransferase, EC 2.6.1.1, 2.6.1.57, 2.6.1.27
   2-Oxoglutarate + (2S,4R)-2-amino-4-hydroxypentanedioate ⇌ L-Glutamate + (2R)-2-hydroxy-4-oxopentanedioate  (cytosol)
   Genes: AE015928_1_2474 or AE015928_1_3461 or AE015928_1_3813 or AE015928_1_754